blankName (SysBioChalmers/Yarrowia_Multifactor): Transport, Golgi
Organism: Yarrowia lipolytica CLIB122
10 reactions.

1. GDP transport
   GDP [Golgi] -> GDP [cytoplasm]

2. GDP transport (reversible)
   GDP [cytoplasm] -> GDP [Golgi]

3. water diffusion
   H2O [cytoplasm] -> H2O [Golgi]

4. water diffusion (reversible)
   H2O [Golgi] -> H2O [cytoplasm]

5. complex sphingolipid transport
   complex sphingolipid [Golgi] -> complex sphingolipid [cytoplasm]

6. complex sphingolipid transport (reversible)
   complex sphingolipid [cytoplasm] -> complex sphingolipid [Golgi]

7. GDP-alpha-D-mannose transport
   GDP-alpha-D-mannose [cytoplasm] -> GDP-alpha-D-mannose [Golgi]

8. GDP-alpha-D-mannose transport (reversible)
   GDP-alpha-D-mannose [Golgi] -> GDP-alpha-D-mannose [cytoplasm]

9. H+ diffusion
   H+_p+1 [cytoplasm] -> H+_p+1 [Golgi]

10. H+ diffusion (reversible)
   H+_p+1 [Golgi] -> H+_p+1 [cytoplasm]